Cardiolipin Biosynthesis CL(i-12:0/16:0/a-21:0/a-25:0) (SMP0235284)

Organism: Homo sapiens
Category: Metabolite Pathway / Metabolic

Description:
Cardiolipin (CL) is an important component of the inner mitochondrial membrane where it constitutes about 20% of the total lipid composition. It is essential for the optimal function of numerous enzymes that are involved in mitochondrial energy metabolism (Wikipedia). Cardiolipin biosynthesis occurs mainly in the mitochondria, but there also exists an alternative synthesis route for CDP-diacylglycerol that takes place in the endoplasmic reticulum. This second route may supplement this pathway. All membrane-localized enzymes are coloured dark green in the image. First, dihydroxyacetone phosphate (or glycerone phosphate) from glycolysis is used by the cytosolic enzyme glycerol-3-phosphate dehydrogenase [NAD(+)] to synthesize sn-glycerol 3-phosphate. Second, the mitochondrial outer membrane enzyme glycerol-3-phosphate acyltransferase esterifies an acyl-group to the sn-1 position of sn-glycerol 3-phosphate to form 1-acyl-sn-glycerol 3-phosphate (lysophosphatidic acid or LPA). Third, the enzyme 1-acyl-sn-glycerol-3-phosphate acyltransferase converts LPA into phosphatidic acid (PA or 1,2-diacyl-sn-glycerol 3-phosphate) by esterifying an acyl-group to the sn-2 position of the glycerol backbone. PA is then transferred to the inner mitochondrial membrane to continue cardiolipin synthesis. Fourth, magnesium-dependent phosphatidate cytidylyltransferase catalyzes the conversion of PA into CDP-diacylglycerol. Fifth, CDP-diacylglycerol--glycerol-3-phosphate 3-phosphatidyltransferase synthesizes phosphatidylglycerophosphate (PGP). Sixth, phosphatidylglycerophosphatase and protein-tyrosine phosphatase dephosphorylates PGP to form phosphatidylglycerol (PG). Last, cardiolipin synthase catalyzes the synthesis of cardiolipin by transferring a phosphatidyl group from a second CDP-diacylglycerol to PG. It requires a divalent metal cation cofactor.

Reactions among these elements:
1. Dihydroxyacetone phosphate + NADH => Glycerol 3-phosphate + NAD; catalyst: Glycerol-3-phosphate dehydrogenase [NAD(+)], cytoplasmic (GPD1)
2. Isododecanoyl-CoA + Glycerol 3-phosphate => Coenzyme A + LysoPA(i-12:0/0:0); catalyst: Glycerol-3-phosphate acyltransferase (GPAM)

Proteins:
Glycerol-3-phosphate dehydrogenase [NAD(+)], cytoplasmic (GPD1, P21695); 1-Acyl-sn-glycerol-3-phosphate acyltransferase epsilon (AGPAT5, Q9NUQ2); Phosphatidate cytidylyltransferase 2 (CDS2, O95674); CDP-diacylglycerol--glycerol-3-phosphate 3-phosphatidyltransferase, mitochondrial (PGS1, Q32NB8); Phosphatidylglycerophosphatase and protein-tyrosine phosphatase 1 (PTPMT1, Q8WUK0); Cardiolipin synthase (CRLS1, Q9UJA2); Glycerol-3-phosphate acyltransferase

Genes in the diagram:
GPAM

Metabolites:
CDP-DG(a-21:0/a-25:0); Coenzyme A; Cytidine monophosphate; Cytidine triphosphate; Dihydroxyacetone phosphate; Glycerol 3-phosphate; Hydrogen Ion; Isododecanoyl-CoA; LysoPA(i-12:0/0:0); NAD; NADH; PG(16:0/16:0); Phosphate; Pyrophosphate; Water

References:
PMID 16678169, PMID 21173190, PMID 22409430, PMID 18238778, PMID 24549054, PMID 7772607, PMID 14702039, PMID 17974005